Pathway: Metabolic pathways - Rhizorhabdus wittichii DC-6 (part 5 of 9)
KEGG pathway sphd01100
Organism: Rhizorhabdus wittichii DC-6 (Prokaryotes > Bacteria > Alphaproteobacteria > Rhizorhabdus)
Genes are placed on KEGG's reference pathway by orthology. The organism may not use every step.

Ethylmalonyl pathway (module M00373, partly present)
11. L-Malyl-CoA <=> (S)-Malate. Reaction R10612. No gene is listed for this step.
12. From the product of step 9: Propanoyl-CoA <=> (S)-Methylmalonyl-CoA. Reaction R01859 (HY78_11045, HY78_11020), as in step 1 of module M00741.
13. (S)-Methylmalonyl-CoA <=> (R)-Methylmalonyl-CoA. Reaction R02765 (HY78_11030, HY78_26585), as in step 2 of module M00741.
14. (R)-Methylmalonyl-CoA <=> Succinyl-CoA. Reaction R00833 (HY78_11035), as in step 3 of module M00741.

Siroheme biosynthesis, glutamyl-tRNA => siroheme (module M00846, partly present)
1. L-Glutamyl-tRNA(Glu) <=> (S)-4-Amino-5-oxopentanoate. Reaction R04109. No gene is listed for this step.
2. (S)-4-Amino-5-oxopentanoate <=> 5-Aminolevulinate. Reaction R02272 (HY78_03570), as in step 3 of module M00121.
3. 5-Aminolevulinate <=> Porphobilinogen. Reaction R00036 (HY78_21130), as in step 4 of module M00121.
4. Porphobilinogen <=> Hydroxymethylbilane. Reaction R00084 (HY78_15915), as in step 5 of module M00121.
5. Hydroxymethylbilane <=> Uroporphyrinogen III. Reaction R03165 (HY78_15910), as in step 6 of module M00121.
6. Uroporphyrinogen III <=> Precorrin 2. 2 S-Adenosyl-L-methionine + Uroporphyrinogen III <=> 2 S-Adenosyl-L-homocysteine + Precorrin 2 (R03194, EC 2.1.1.107). Catalysed by uroporphyrin-III C-methyltransferase / precorrin-2 dehydrogenase / sirohydrochlorin ferrochelatase: HY78_11200; uroporphyrin-III C-methyltransferase: HY78_03875, HY78_17035.
7. Precorrin 2 <=> Sirohydrochlorin. Precorrin 2 + NAD+ <=> Sirohydrochlorin + NADH + H+ (R03947, EC 1.3.1.76). Catalysed by uroporphyrin-III C-methyltransferase / precorrin-2 dehydrogenase / sirohydrochlorin ferrochelatase: HY78_11200.
8. Sirohydrochlorin <=> Siroheme. Siroheme + 2 H+ <=> Fe2+ + Sirohydrochlorin (R02864, EC 4.99.1.4). Catalysed by uroporphyrin-III C-methyltransferase / precorrin-2 dehydrogenase / sirohydrochlorin ferrochelatase: HY78_11200.

PreQ1 biosynthesis, GTP => 7-Aminomethyl-7-deazaguanine (module M00988, partly present)
1. GTP <=> Formamidopyrimidine nucleoside triphosphate. Reaction R00428 (HY78_23755), as in step 1 of module M00126.
2. Formamidopyrimidine nucleoside triphosphate <=> 2,5-Diaminopyrimidine nucleoside triphosphate. Reaction R05046 (HY78_23755), as in step 2 of module M00126.
3. 2,5-Diaminopyrimidine nucleoside triphosphate <=> 2,5-Diamino-6-(5'-triphosphoryl-3',4'-trihydroxy-2'-oxopentyl)-amino-4-oxopyrimidine. Reaction R05048 (HY78_23755), as in step 3 of module M00126.
4. 2,5-Diamino-6-(5'-triphosphoryl-3',4'-trihydroxy-2'-oxopentyl)-amino-4-oxopyrimidine <=> 7,8-Dihydroneopterin 3'-triphosphate. Reaction R04639 (HY78_23755), as in step 4 of module M00126.
5. 7,8-Dihydroneopterin 3'-triphosphate <=> 6-Carboxy-5,6,7,8-tetrahydropterin. Reaction R09959. No gene is listed for this step.
6. 6-Carboxy-5,6,7,8-tetrahydropterin <=> 7-Carboxy-7-carbaguanine. 6-Carboxy-5,6,7,8-tetrahydropterin <=> 7-Carboxy-7-carbaguanine + Ammonia (R10002, EC 4.3.99.3). Catalysed by 7-carboxy-7-deazaguanine synthase: HY78_19555.
7. 7-Carboxy-7-carbaguanine <=> 7-Cyano-7-carbaguanine. 2 ATP + Ammonia + 7-Carboxy-7-carbaguanine <=> 2 AMP + 2 Diphosphate + 7-Cyano-7-carbaguanine (R09978, EC 6.3.4.20). Catalysed by 7-cyano-7-deazaguanine synthase: HY78_19550.
8. 7-Cyano-7-carbaguanine <=> 7-Aminomethyl-7-carbaguanine. 7-Aminomethyl-7-carbaguanine + 2 NADP+ <=> 7-Cyano-7-carbaguanine + 2 NADPH + 2 H+ (R07605, EC 1.7.1.13). Catalysed by 7-cyano-7-deazaguanine reductase: HY78_05375.

De novo pyrimidine biosynthesis, glutamine (+ PRPP) => UMP (module M00051, partly present)
1. L-Glutamine <=> Carbamoyl phosphate. 2 ATP + L-Glutamine + HCO3- + H2O <=> 2 ADP + Orthophosphate + L-Glutamate + Carbamoyl phosphate (R00575, EC 6.3.5.5). Catalysed by carbamoyl-phosphate synthase large subunit: HY78_25895; carbamoyl-phosphate synthase small subunit: HY78_25910.
2. Carbamoyl phosphate <=> N-Carbamoyl-L-aspartate. Carbamoyl phosphate + L-Aspartate <=> Orthophosphate + N-Carbamoyl-L-aspartate (R01397, EC 2.1.3.2). Catalysed by aspartate carbamoyltransferase catalytic subunit: HY78_23655.
3. N-Carbamoyl-L-aspartate <=> (S)-Dihydroorotate. (S)-Dihydroorotate + H2O <=> N-Carbamoyl-L-aspartate (R01993, EC 3.5.2.3). Catalysed by dihydroorotase: HY78_11825, HY78_23650.
4. (S)-Dihydroorotate <=> Orotate. (S)-Dihydroorotate + Quinone <=> Orotate + Hydroquinone (R01868, EC 1.3.5.2). Catalysed by dihydroorotate dehydrogenase: HY78_10890.
5. Orotate + 5-Phospho-alpha-D-ribose 1-diphosphate <=> Orotidine 5'-phosphate. Orotidine 5'-phosphate + Diphosphate <=> Orotate + 5-Phospho-alpha-D-ribose 1-diphosphate (R01870, EC 2.4.2.10). Catalysed by orotate phosphoribosyltransferase: HY78_04855.
6. Orotidine 5'-phosphate <=> UMP. Orotidine 5'-phosphate <=> UMP + CO2 (R00965, EC 4.1.1.23). Catalysed by orotidine-5'-phosphate decarboxylase: HY78_03720.

F420 biosynthesis, archaea (module M00378, partly present)
1. 5-Amino-6-(1-D-ribitylamino)uracil <=> 5-Amino-5-(4-hydroxybenzyl)-6-(D-ribitylimino)-5,6-dihydrouracil. 5-Amino-6-(1-D-ribitylamino)uracil + L-Tyrosine + S-Adenosyl-L-methionine <=> 5-Amino-5-(4-hydroxybenzyl)-6-(D-ribitylimino)-5,6-dihydrouracil + Iminoglycine + L-Methionine + 5'-Deoxyadenosine (R12161, EC 2.5.1.147). Catalysed by FO synthase: fbiC (HY78_17635), fbiC (HY78_23110).
2. 5-Amino-5-(4-hydroxybenzyl)-6-(D-ribitylimino)-5,6-dihydrouracil <=> 7,8-Didemethyl-8-hydroxy-5-deazariboflavin. 5-Amino-5-(4-hydroxybenzyl)-6-(D-ribitylimino)-5,6-dihydrouracil + S-Adenosyl-L-methionine <=> 7,8-Didemethyl-8-hydroxy-5-deazariboflavin + Ammonia + L-Methionine + 5'-Deoxyadenosine (R12162, EC 4.3.1.32). Catalysed by FO synthase: fbiC.
3. New starting compound: (2S)-2-Phospholactate <=> (2S)-Lactyl-2-diphospho-5'-guanosine. (2S)-2-Phospholactate + GTP <=> (2S)-Lactyl-2-diphospho-5'-guanosine + Diphosphate (R09397, EC 2.7.7.68). Catalysed by 2-phospho-L-lactate/phosphoenolpyruvate guanylyltransferase: HY78_26030.
4. (2S)-Lactyl-2-diphospho-5'-guanosine + 7,8-Didemethyl-8-hydroxy-5-deazariboflavin <=> Coenzyme F420-0. 7,8-Didemethyl-8-hydroxy-5-deazariboflavin + (2S)-Lactyl-2-diphospho-5'-guanosine <=> Coenzyme F420-0 + GMP (R09398, EC 2.7.8.28). Catalysed by LPPG:FO 2-phospho-L-lactate transferase: HY78_26025.
5. Coenzyme F420-0 <=> Coenzyme F420-1. Coenzyme F420-0 + GTP + L-Glutamate <=> Coenzyme F420-1 + GDP + Orthophosphate (R09399, EC 6.3.2.31). Catalysed by coenzyme F420-0:L-glutamate ligase / coenzyme F420-1:gamma-L-glutamate ligase: HY78_26020.
6. Coenzyme F420-1 <=> Coenzyme F420. Coenzyme F420-1 + GTP + L-Glutamate <=> Coenzyme F420 + GDP + Orthophosphate (R09400, EC 6.3.2.34). Catalysed by coenzyme F420-0:L-glutamate ligase / coenzyme F420-1:gamma-L-glutamate ligase: HY78_26020.

Trans-cinnamate degradation, trans-cinnamate => acetyl-CoA (module M00545, partly present)
1. trans-Cinnamate <=> cis-3-(3-Carboxyethenyl)-3,5-cyclohexadiene-1,2-diol. trans-Cinnamate + Oxygen + NADH + H+ <=> cis-3-(3-Carboxyethenyl)-3,5-cyclohexadiene-1,2-diol + NAD+ (R06783, EC 1.14.12.19). Catalysed by 3-phenylpropionate/trans-cinnamate dioxygenase ferredoxin reductase component: HY78_15240, HY78_22200; 3-phenylpropionate/trans-cinnamate dioxygenase subunit alpha: HY78_22240; 3-phenylpropionate/trans-cinnamate dioxygenase ferredoxin component: HY78_14270, HY78_15580, HY78_22225.
2. cis-3-(3-Carboxyethenyl)-3,5-cyclohexadiene-1,2-diol <=> trans-2,3-Dihydroxycinnamate. Reaction R06785. No gene is listed for this step.
3. From the substrate of step 1: trans-Cinnamate <=> trans-3-Hydroxycinnamate. Reaction R06781. No gene is listed for this step.
4. trans-3-Hydroxycinnamate <=> trans-2,3-Dihydroxycinnamate. trans-3-Hydroxycinnamate + Oxygen + NADH + H+ <=> trans-2,3-Dihydroxycinnamate + H2O + NAD+ (R06787, EC 1.14.13.127). Catalysed by 3-(3-hydroxy-phenyl)propionate hydroxylase: HY78_06650, HY78_22815.
5. trans-2,3-Dihydroxycinnamate <=> 2-Hydroxy-6-ketononatrienedioate. Reaction R06788. No gene is listed for this step.
6. 2-Hydroxy-6-ketononatrienedioate <=> 2-Hydroxy-2,4-pentadienoate. 2-Hydroxy-6-ketononatrienedioate + H2O <=> 2-Hydroxy-2,4-pentadienoate + Fumarate (R06789, EC 3.7.1.14). Catalysed by 2-hydroxy-6-oxonona-2,4-dienedioate hydrolase: HY78_22250.
7. 2-Hydroxy-2,4-pentadienoate <=> 4-Hydroxy-2-oxopentanoate. Reaction R02601 (HY78_06680, HY78_14960, HY78_17390, HY78_22130, HY78_22985), as in step 5 of module M00569.
8. 4-Hydroxy-2-oxopentanoate <=> Acetaldehyde. Reaction R00750 (HY78_14950, HY78_17380), as in step 6 of module M00569.
9. Acetaldehyde <=> Acetyl-CoA. Reaction R00228 (HY78_14955, HY78_17385), as in step 7 of module M00569.

Betaine degradation, bacteria, betaine => pyruvate (module M00975, partly present)
1. Betaine <=> N,N-Dimethylglycine. Betaine + NADH + H+ + Oxygen <=> N,N-Dimethylglycine + NAD+ + Formaldehyde + H2O (R13016, EC 1.14.13.251). Catalysed by glycine betaine monooxygenase A: HY78_21890.
2. N,N-Dimethylglycine <=> Sarcosine. N,N-Dimethylglycine + Tetrahydrofolate + Electron-transferring flavoprotein <=> Sarcosine + 5,10-Methylenetetrahydrofolate + Reduced electron-transferring flavoprotein (R01565, EC 1.5.8.4). Catalysed by dimethylglycine dehydrogenase: HY78_21825.
3. Sarcosine <=> Glycine. Sarcosine + H2O + Oxygen <=> Glycine + Formaldehyde + Hydrogen peroxide (R00610, EC 1.5.3.1). Catalysed by sarcosine oxidase, subunit alpha: HY78_21805; sarcosine oxidase, subunit beta: HY78_21795; sarcosine oxidase, subunit delta: HY78_21800; sarcosine oxidase, subunit gamma: HY78_21810. Alternatively: Sarcosine + Tetrahydrofolate + Oxygen <=> Glycine + 5,10-Methylenetetrahydrofolate + Hydrogen peroxide (R12967, EC 1.5.3.24). Catalysed by sarcosine oxidase, subunit alpha: HY78_21805; sarcosine oxidase, subunit beta: HY78_21795; sarcosine oxidase, subunit delta: HY78_21800; sarcosine oxidase, subunit gamma: HY78_21810.
4. Glycine <=> L-Serine. Reaction R00945 (glyA), as in step 6 of module M00532.
5. L-Serine <=> Pyruvate. L-Serine <=> Pyruvate + Ammonia (R00220, EC 4.3.1.17, 4.3.1.19). Catalysed by L-serine dehydratase: HY78_10360; threonine dehydratase: HY78_13545, HY78_18015, HY78_24180, HY78_24210.

Thiamine biosynthesis, prokaryotes, AIR (+ DXP/tyrosine) => TMP/TPP (module M00127, partly present)
1. Sulfur-carrier protein <=> Adenylyl-[sulfur-carrier protein]. Reaction R07459. No gene is listed for this step.
2. Adenylyl-[sulfur-carrier protein] <=> Thiocarboxy-[sulfur-carrier protein]. Reaction R07461. No gene is listed for this step.
3. New starting compound: L-Tyrosine <=> Iminoglycine. Reaction R10246. No gene is listed for this step.
4. 1-Deoxy-D-xylulose 5-phosphate + Iminoglycine + Thiocarboxy-[sulfur-carrier protein] <=> 2-[(2R,5Z)-2-Carboxy-4-methylthiazol-5(2H)-ylidene]ethyl phosphate. 1-Deoxy-D-xylulose 5-phosphate + Iminoglycine + Thiocarboxy-[sulfur-carrier protein] <=> 2-[(2R,5Z)-2-Carboxy-4-methylthiazol-5(2H)-ylidene]ethyl phosphate + Sulfur-carrier protein + 2 H2O (R10247, EC 2.8.1.10). Catalysed by thiazole synthase: HY78_01630.
5. 2-[(2R,5Z)-2-Carboxy-4-methylthiazol-5(2H)-ylidene]ethyl phosphate <=> 2-(2-Carboxy-4-methylthiazol-5-yl)ethyl phosphate. Reaction R09977. No gene is listed for this step.
6. New starting compound: Aminoimidazole ribotide <=> 4-Amino-2-methyl-5-(phosphooxymethyl)pyrimidine. Aminoimidazole ribotide + S-Adenosyl-L-methionine <=> 4-Amino-2-methyl-5-(phosphooxymethyl)pyrimidine + 5'-Deoxyadenosine + L-Methionine + Formate + CO (R03472, EC 4.1.99.17). Catalysed by phosphomethylpyrimidine synthase: HY78_09550.
7. 4-Amino-2-methyl-5-(phosphooxymethyl)pyrimidine <=> 4-Amino-5-hydroxymethyl-2-methylpyrimidine diphosphate. ATP + 4-Amino-2-methyl-5-(phosphooxymethyl)pyrimidine <=> ADP + 4-Amino-5-hydroxymethyl-2-methylpyrimidine diphosphate (R04509, EC 2.7.4.7). Catalysed by hydroxymethylpyrimidine/phosphomethylpyrimidine kinase: HY78_27515.
8. 4-Amino-5-hydroxymethyl-2-methylpyrimidine diphosphate + 2-(2-Carboxy-4-methylthiazol-5-yl)ethyl phosphate <=> Thiamin monophosphate. 4-Amino-5-hydroxymethyl-2-methylpyrimidine diphosphate + 2-(2-Carboxy-4-methylthiazol-5-yl)ethyl phosphate <=> Thiamin monophosphate + Diphosphate + CO2 (R10712, EC 2.5.1.3). Catalysed by thiamine-phosphate pyrophosphorylase: HY78_09800, HY78_11220.
9. Thiamin monophosphate <=> Thiamin diphosphate. ATP + Thiamin monophosphate <=> ADP + Thiamin diphosphate (R00617, EC 2.7.4.16). Catalysed by thiamine-monophosphate kinase: HY78_11640.

Pyridoxal phosphate biosynthesis, erythrose-4P => pyridoxal-P (module M00124, partly present)
1. D-Erythrose 4-phosphate <=> 4-Phospho-D-erythronate. Reaction R01825. No gene is listed for this step.
2. 4-Phospho-D-erythronate <=> 2-Oxo-3-hydroxy-4-phosphobutanoate. Reaction R04210. No gene is listed for this step.
3. 2-Oxo-3-hydroxy-4-phosphobutanoate <=> O-Phospho-4-hydroxy-L-threonine. O-Phospho-4-hydroxy-L-threonine + 2-Oxoglutarate <=> 2-Oxo-3-hydroxy-4-phosphobutanoate + L-Glutamate (R05085, EC 2.6.1.52). Catalysed by phosphoserine aminotransferase: HY78_01705.
4. O-Phospho-4-hydroxy-L-threonine <=> 2-Amino-3-oxo-4-phosphonooxybutyrate. O-Phospho-4-hydroxy-L-threonine + NAD+ <=> 2-Amino-3-oxo-4-phosphonooxybutyrate + NADH + H+ (R05681, EC 1.1.1.262). Catalysed by 4-hydroxythreonine-4-phosphate dehydrogenase: HY78_26050.
5. 2-Amino-3-oxo-4-phosphonooxybutyrate <=> 3-Amino-2-oxopropyl phosphate. 2-Amino-3-oxo-4-phosphonooxybutyrate <=> 3-Amino-2-oxopropyl phosphate + CO2 (R07406, EC 1.1.1.262). Catalysed by 4-hydroxythreonine-4-phosphate dehydrogenase: HY78_26050.
6. 3-Amino-2-oxopropyl phosphate <=> Pyridoxine phosphate. 3-Amino-2-oxopropyl phosphate + 1-Deoxy-D-xylulose 5-phosphate <=> Pyridoxine phosphate + Orthophosphate + 2 H2O (R05838, EC 2.6.99.2). Catalysed by pyridoxine 5-phosphate synthase: HY78_04860.
7. Pyridoxine phosphate <=> Pyridoxal phosphate. Pyridoxine phosphate + Oxygen <=> Hydrogen peroxide + Pyridoxal phosphate (R00278, EC 1.4.3.5). Catalysed by pyridoxamine 5'-phosphate oxidase: HY78_01260.

NAD biosynthesis, tryptophan => quinolinate => NAD (module M00912, partly present)
1. L-Tryptophan <=> L-Formylkynurenine. Reaction R00678. No gene is listed for this step.
2. L-Formylkynurenine <=> L-Kynurenine. Reaction R01959. No gene is listed for this step.
3. L-Kynurenine <=> 3-Hydroxy-L-kynurenine. Reaction R01960. No gene is listed for this step.
4. 3-Hydroxy-L-kynurenine <=> 3-Hydroxyanthranilate. 3-Hydroxy-L-kynurenine + H2O <=> 3-Hydroxyanthranilate + L-Alanine (R02668, EC 3.7.1.3). Catalysed by kynureninase: HY78_23305.
5. 3-Hydroxyanthranilate <=> 2-Amino-3-carboxymuconate semialdehyde. 3-Hydroxyanthranilate + Oxygen <=> 2-Amino-3-carboxymuconate semialdehyde (R02665, EC 1.13.11.6). Catalysed by 3-hydroxyanthranilate 3,4-dioxygenase: HY78_06665.
6. 2-Amino-3-carboxymuconate semialdehyde <=> Quinolinate. Quinolinate + H2O <=> 2-Amino-3-carboxymuconate semialdehyde (R04293). Non-enzymatic.
7. Quinolinate <=> Nicotinate D-ribonucleotide. Reaction R03348 (HY78_01555), as in step 3 of module M00115.
8. Nicotinate D-ribonucleotide <=> Deamino-NAD+. Reaction R03005 (HY78_12805), as in step 4 of module M00115.
9. Deamino-NAD+ <=> NAD+. Reaction R00257 (HY78_12535), as in step 5 of module M00115.

Tryptophan metabolism, tryptophan => kynurenine => 2-aminomuconate (module M00038, partly present)
1. L-Tryptophan <=> L-Formylkynurenine. Reaction R00678. No gene is listed for this step.
2. L-Formylkynurenine <=> L-Kynurenine. Reaction R01959. No gene is listed for this step.
3. L-Kynurenine <=> 3-Hydroxy-L-kynurenine. Reaction R01960. No gene is listed for this step.
4. 3-Hydroxy-L-kynurenine <=> 3-Hydroxyanthranilate. Reaction R02668 (HY78_23305), as in step 4 of module M00912.
5. 3-Hydroxyanthranilate <=> 2-Amino-3-carboxymuconate semialdehyde. Reaction R02665 (HY78_06665), as in step 5 of module M00912.
6. 2-Amino-3-carboxymuconate semialdehyde <=> 2-Aminomuconate semialdehyde. 2-Amino-3-carboxymuconate semialdehyde <=> 2-Aminomuconate semialdehyde + CO2 (R04323, EC 4.1.1.45). Catalysed by aminocarboxymuconate-semialdehyde decarboxylase: HY78_06660, HY78_13960, HY78_13985, HY78_16820, HY78_17170.
7. 2-Aminomuconate semialdehyde <=> 2-Aminomuconate. 2-Aminomuconate semialdehyde + NAD+ + H2O <=> 2-Aminomuconate + H+ + NADH (R03889, EC 1.2.1.32). Catalysed by aminomuconate-semialdehyde/2-hydroxymuconate-6-semialdehyde dehydrogenase: HY78_06685.

Histidine degradation, histidine => N-formiminoglutamate => glutamate (module M00045, partly present)
1. L-Histidine <=> Urocanate. L-Histidine <=> Urocanate + Ammonia (R01168, EC 4.3.1.3). Catalysed by histidine ammonia-lyase: HY78_01980.
2. Urocanate <=> 4-Imidazolone-5-propanoate. 4-Imidazolone-5-propanoate <=> Urocanate + H2O (R02914, EC 4.2.1.49). Catalysed by urocanate hydratase: HY78_01990.
3. 4-Imidazolone-5-propanoate <=> N-Formimino-L-glutamate. 4-Imidazolone-5-propanoate + H2O <=> N-Formimino-L-glutamate (R02288, EC 3.5.2.7). Catalysed by imidazolonepropionase: HY78_01975.
4. N-Formimino-L-glutamate <=> N-Formyl-L-glutamate. Reaction R02286. No gene is listed for this step.
5. N-Formyl-L-glutamate <=> L-Glutamate. N-Formyl-L-glutamate + H2O <=> Formate + L-Glutamate (R00525, EC 3.5.1.68). Catalysed by N-formylglutamate deformylase: HY78_01985.

Pantothenate biosynthesis, valine/L-aspartate => pantothenate (module M00119, partly present)
1. L-Valine <=> 3-Methyl-2-oxobutanoic acid. Reaction R01214 (HY78_03775, HY78_22805), as in step 5 of module M00019.
2. 3-Methyl-2-oxobutanoic acid <=> 2-Dehydropantoate. 5,10-Methylenetetrahydrofolate + 3-Methyl-2-oxobutanoic acid + H2O <=> Tetrahydrofolate + 2-Dehydropantoate (R01226, EC 2.1.2.11). Catalysed by 3-methyl-2-oxobutanoate hydroxymethyltransferase: HY78_09955.
3. 2-Dehydropantoate <=> (R)-Pantoate. (R)-Pantoate + NADP+ <=> 2-Dehydropantoate + NADPH + H+ (R02472, EC 1.1.1.169). Catalysed by 2-dehydropantoate 2-reductase: HY78_12020, HY78_29960.
4. New starting compound: L-Aspartate <=> beta-Alanine. Reaction R00489. No gene is listed for this step.
5. (R)-Pantoate + beta-Alanine <=> Pantothenate. ATP + (R)-Pantoate + beta-Alanine <=> AMP + Diphosphate + Pantothenate (R02473, EC 6.3.2.1). Catalysed by pantoate--beta-alanine ligase: HY78_11560.

Ketone body biosynthesis, acetyl-CoA => acetoacetate/3-hydroxybutyrate/acetone (module M00088, partly present)
1. Acetyl-CoA <=> Acetoacetyl-CoA. Reaction R00238 (HY78_06090, HY78_06120, HY78_06260, HY78_11025, HY78_16305, HY78_16730, HY78_17625, HY78_17760, HY78_18260, HY78_18395, HY78_21485, HY78_23500, HY78_24790, HY78_26385, HY78_28920, HY78_05270, HY78_15515, HY78_18140, HY78_22745), as in step 28 of module M00087.
2. Acetoacetyl-CoA + Acetyl-CoA <=> (S)-3-Hydroxy-3-methylglutaryl-CoA. (S)-3-Hydroxy-3-methylglutaryl-CoA + CoA <=> Acetyl-CoA + H2O + Acetoacetyl-CoA (R01978, EC 2.3.3.10). Catalysed by hydroxymethylglutaryl-CoA synthase: HY78_16300.
3. (S)-3-Hydroxy-3-methylglutaryl-CoA <=> Acetoacetate + Acetyl-CoA. Reaction R01360 (HY78_13930, HY78_17680), as in step 8 of module M00036.
4. Acetoacetate <=> (R)-3-Hydroxybutanoate. (R)-3-Hydroxybutanoate + NAD+ <=> Acetoacetate + NADH + H+ (R01361, EC 1.1.1.30). Catalysed by 3-hydroxybutyrate dehydrogenase: HY78_07150.
5. From the product of step 3: Acetoacetate <=> Acetone. Reaction R01366. No gene is listed for this step.

Molybdenum cofactor biosynthesis, GTP => molybdenum cofactor (module M00880, partly present)
1. GTP <=> (8S)-3',8-Cyclo-7,8-dihydroguanosine 5'-triphosphate. GTP + S-Adenosyl-L-methionine + Reduced acceptor <=> (8S)-3',8-Cyclo-7,8-dihydroguanosine 5'-triphosphate + 5'-Deoxyadenosine + L-Methionine + Acceptor (R09394, EC 4.1.99.22). Catalysed by GTP 3',8-cyclase: HY78_18950.
2. (8S)-3',8-Cyclo-7,8-dihydroguanosine 5'-triphosphate <=> Precursor Z. (8S)-3',8-Cyclo-7,8-dihydroguanosine 5'-triphosphate + H2O <=> Precursor Z + Diphosphate (R11372, EC 4.6.1.17). Catalysed by cyclic pyranopterin monophosphate synthase: HY78_09465.
3. Precursor Z <=> Molybdopterin. Precursor Z + 2 Thiocarboxy-[sulfur-carrier protein] <=> Molybdopterin + 2 Sulfur-carrier protein (R09395, EC 2.8.1.12). Catalysed by molybdopterin synthase catalytic subunit: HY78_06310.
4. Molybdopterin <=> Adenylated molybdopterin. ATP + Molybdopterin <=> Diphosphate + Adenylated molybdopterin (R09726, EC 2.7.7.75). Catalysed by molybdopterin adenylyltransferase: HY78_03680.
5. Adenylated molybdopterin <=> Molybdoenzyme molybdenum cofactor. Reaction R09735. No gene is listed for this step.

Adenine ribonucleotide degradation, AMP => Urate (module M00958, partly present)
1. AMP <=> IMP. Reaction R00181. No gene is listed for this step.
2. IMP <=> Inosine. IMP + H2O <=> Inosine + Orthophosphate (R01126, EC 3.1.3.5). Catalysed by 5'/3'-nucleotidase: HY78_23465.
3. From the substrate of step 1: AMP <=> Adenosine. AMP + H2O <=> Adenosine + Orthophosphate (R00183, EC 3.1.3.5). Catalysed by 5'/3'-nucleotidase: HY78_23465.
4. Adenosine <=> Inosine. Adenosine + H2O <=> Inosine + Ammonia (R01560, EC 3.5.4.4). Catalysed by purine-nucleoside/S-methyl-5'-thioadenosine phosphorylase / adenosine deaminase: HY78_01180.
5. Inosine <=> Hypoxanthine. Inosine + Orthophosphate <=> Hypoxanthine + alpha-D-Ribose 1-phosphate (R01863, EC 2.4.2.1). Catalysed by purine-nucleoside/S-methyl-5'-thioadenosine phosphorylase / adenosine deaminase: HY78_01180.
6. Hypoxanthine <=> Xanthine. Reaction R01768 or R01769. No gene is listed for this step.
7. Xanthine <=> Urate. Reaction R02103 or R02107. No gene is listed for this step.

Methionine degradation (module M00035, partly present)
1. L-Methionine <=> S-Adenosyl-L-methionine. Orthophosphate + Diphosphate + S-Adenosyl-L-methionine <=> ATP + L-Methionine + H2O (R00177, EC 2.5.1.6). Catalysed by S-adenosylmethionine synthetase: HY78_08330.
2. S-Adenosyl-L-methionine <=> S-Adenosyl-L-homocysteine. S-Adenosyl-L-methionine + DNA cytosine <=> S-Adenosyl-L-homocysteine + 5-Methylcytosine in DNA (R04858, EC 2.1.1.37). Catalysed by DNA (cytosine-5)-methyltransferase 1: HY78_18890.
3. S-Adenosyl-L-homocysteine <=> L-Homocysteine. S-Adenosyl-L-homocysteine + H2O <=> Adenosine + L-Homocysteine (R00192, EC 3.13.2.1). Catalysed by adenosylhomocysteinase: HY78_12140.
4. L-Serine + L-Homocysteine <=> L-Cystathionine. Reaction R01290. No gene is listed for this step.

C1-unit interconversion, prokaryotes (module M00140, partly present)
1. Tetrahydrofolate <=> 5,10-Methylenetetrahydrofolate. Reaction R00945 (glyA), as in step 6 of module M00532.
2. 5,10-Methylenetetrahydrofolate <=> 5,10-Methenyltetrahydrofolate. 5,10-Methylenetetrahydrofolate + NADP+ <=> 5,10-Methenyltetrahydrofolate + NADPH (R01220, EC 1.5.1.5). Catalysed by methylenetetrahydrofolate dehydrogenase (NADP+) / methenyltetrahydrofolate cyclohydrolase: HY78_11135, HY78_15195, HY78_21820.
3. 5,10-Methenyltetrahydrofolate <=> 10-Formyltetrahydrofolate. 5,10-Methenyltetrahydrofolate + H2O <=> 10-Formyltetrahydrofolate + H+ (R01655, EC 3.5.4.9). Catalysed by methylenetetrahydrofolate dehydrogenase (NADP+) / methenyltetrahydrofolate cyclohydrolase: HY78_11135, HY78_15195, HY78_21820.
4. 10-Formyltetrahydrofolate <=> Tetrahydrofolate. Reaction R00943. No gene is listed for this step.

Isoleucine biosynthesis, pyruvate => 2-oxobutanoate (module M00535, partly present)
1. Pyruvate <=> (R)-2-Methylmalate. Reaction R07399. No gene is listed for this step.
2. (R)-2-Methylmalate <=> 2-Methylmaleate. (R)-2-Methylmalate <=> 2-Methylmaleate + H2O (R03896, EC 4.2.1.35). Catalysed by 3-isopropylmalate/(R)-2-methylmalate dehydratase large subunit: HY78_01600, HY78_13935; 3-isopropylmalate/(R)-2-methylmalate dehydratase small subunit: HY78_01590, HY78_13940.
3. 2-Methylmaleate <=> D-erythro-3-Methylmalate. 2-Methylmaleate + H2O <=> D-erythro-3-Methylmalate (R03898, EC 4.2.1.35). Catalysed by 3-isopropylmalate/(R)-2-methylmalate dehydratase large subunit: HY78_01600, HY78_13935; 3-isopropylmalate/(R)-2-methylmalate dehydratase small subunit: HY78_01590, HY78_13940.
4. D-erythro-3-Methylmalate <=> 2-Oxobutanoate. 2-Oxobutanoate + CO2 + NADH + H+ <=> D-erythro-3-Methylmalate + NAD+ (R00994, EC 1.1.1.85). Catalysed by 3-isopropylmalate dehydrogenase: HY78_02840.

Arginine succinyltransferase pathway, arginine => glutamate (module M00879, partly present)
1. L-Arginine <=> N2-Succinyl-L-arginine. Succinyl-CoA + L-Arginine <=> CoA + N2-Succinyl-L-arginine (R00832, EC 2.3.1.109). Catalysed by arginine N-succinyltransferase: HY78_24055, HY78_24065.
2. N2-Succinyl-L-arginine <=> N2-Succinyl-L-ornithine. N2-Succinyl-L-arginine + 2 H2O <=> N2-Succinyl-L-ornithine + CO2 + 2 Ammonia (R04189, EC 3.5.3.23). Catalysed by succinylarginine dihydrolase: HY78_24060.
3. N2-Succinyl-L-ornithine <=> N-Succinyl-L-glutamate 5-semialdehyde. Reaction R04217. No gene is listed for this step.
4. N-Succinyl-L-glutamate 5-semialdehyde <=> N-Succinyl-L-glutamate. N-Succinyl-L-glutamate 5-semialdehyde + NAD+ + H2O <=> N-Succinyl-L-glutamate + NADH + H+ (R05049, EC 1.2.1.71). Catalysed by succinylglutamic semialdehyde dehydrogenase: HY78_24050.
5. N-Succinyl-L-glutamate <=> L-Glutamate. Reaction R00411. No gene is listed for this step.

Pyrimidine degradation, uracil => 3-hydroxypropanoate (module M00939, partly present)
1. Uracil <=> (Z)-3-Ureidoacrylate peracid. Uracil + Reduced FMN + Oxygen <=> (Z)-3-Ureidoacrylate peracid + FMN (R09936, EC 1.14.99.46). Catalysed by pyrimidine oxygenase: HY78_20735; flavin reductase: HY78_03625.
2. (Z)-3-Ureidoacrylate peracid <=> (Z)-3-Peroxyaminoacrylate. (Z)-3-Ureidoacrylate peracid + H2O <=> (Z)-3-Peroxyaminoacrylate + Carbamate (R09947, EC 3.5.1.110). Catalysed by ureidoacrylate peracid hydrolase: HY78_15325, HY78_22160.
3. (Z)-3-Peroxyaminoacrylate <=> Aminoacrylate. Reaction R09982. No gene is listed for this step.
4. Aminoacrylate <=> 3-Oxopropanoate. Reaction R09983. No gene is listed for this step.
5. 3-Oxopropanoate <=> 3-Hydroxypropanoate. 3-Hydroxypropanoate + NADP+ <=> 3-Oxopropanoate + NADPH + H+ (R09289, EC 1.1.1.-). Catalysed by 3-hydroxypropanoate dehydrogenase: HY78_13610.

Guanine ribonucleotide degradation, GMP => Urate (module M00959, partly present)
1. GMP <=> Guanosine. GMP + H2O <=> Guanosine + Orthophosphate (R01227, EC 3.1.3.5). Catalysed by 5'/3'-nucleotidase: HY78_23465.
2. Guanosine <=> Guanine. Guanosine + Orthophosphate <=> Guanine + alpha-D-Ribose 1-phosphate (R02147, EC 2.4.2.1). Catalysed by purine-nucleoside/S-methyl-5'-thioadenosine phosphorylase / adenosine deaminase: HY78_01180.
3. Guanine <=> Xanthine. Guanine + H2O <=> Xanthine + Ammonia (R01676, EC 3.5.4.3). Catalysed by guanine deaminase: HY78_10875.
4. Xanthine <=> Urate. Reaction R02103 or R02107. No gene is listed for this step.

Thiamine salvage pathway, HMP/HET => TMP (module M00899, partly present)
1. 5-(2-Hydroxyethyl)-4-methylthiazole <=> 4-Methyl-5-(2-phosphooxyethyl)thiazole. Reaction R04448. No gene is listed for this step.
2. New starting compound: 4-Amino-5-hydroxymethyl-2-methylpyrimidine <=> 4-Amino-2-methyl-5-(phosphooxymethyl)pyrimidine. ATP + 4-Amino-5-hydroxymethyl-2-methylpyrimidine <=> ADP + 4-Amino-2-methyl-5-(phosphooxymethyl)pyrimidine (R03471, EC 2.7.1.49). Catalysed by hydroxymethylpyrimidine/phosphomethylpyrimidine kinase: HY78_27515.
3. 4-Amino-2-methyl-5-(phosphooxymethyl)pyrimidine <=> 4-Amino-5-hydroxymethyl-2-methylpyrimidine diphosphate. Reaction R04509 (HY78_27515), as in step 7 of module M00127.
4. 4-Amino-5-hydroxymethyl-2-methylpyrimidine diphosphate + 4-Methyl-5-(2-phosphooxyethyl)thiazole <=> Thiamin monophosphate. 4-Amino-5-hydroxymethyl-2-methylpyrimidine diphosphate + 4-Methyl-5-(2-phosphooxyethyl)thiazole <=> Diphosphate + Thiamin monophosphate (R03223, EC 2.5.1.3). Catalysed by thiamine-phosphate pyrophosphorylase: HY78_09800, HY78_11220.

UDP-MurNAc biosynthesis, anhMurNAc => UDP-MurNAc (module M00996, partly present)
1. 1,6-Anhydro-N-acetyl-beta-muramate <=> N-Acetylmuramic acid 6-phosphate. ATP + 1,6-Anhydro-N-acetyl-beta-muramate + H2O <=> ADP + N-Acetylmuramic acid 6-phosphate (R12755, EC 2.7.1.170). Catalysed by anhydro-N-acetylmuramic acid kinase: HY78_18990.
2. N-Acetylmuramic acid 6-phosphate <=> N-Acetylmuramate. Reaction R11785. No gene is listed for this step.
3. N-Acetylmuramate <=> N-Acetylmuramic acid alpha-1-phosphate. N-Acetylmuramate + ATP <=> N-Acetylmuramic acid alpha-1-phosphate + ADP (R11024, EC 2.7.1.221). Catalysed by N-acetylmuramate 1-kinase: HY78_12125.
4. N-Acetylmuramic acid alpha-1-phosphate <=> UDP-N-acetylmuramate. N-Acetylmuramic acid alpha-1-phosphate + UTP <=> UDP-N-acetylmuramate + Diphosphate (R11025, EC 2.7.7.99). Catalysed by N-acetyl-alpha-D-muramate 1-phosphate uridylyltransferase: HY78_12120.

C10-C20 isoprenoid biosynthesis, bacteria (module M00364, partly present)
1. Dimethylallyl diphosphate + Isopentenyl diphosphate <=> Geranyl diphosphate. Dimethylallyl diphosphate + Isopentenyl diphosphate <=> Diphosphate + Geranyl diphosphate (R01658, EC 2.5.1.1). Catalysed by farnesyl diphosphate synthase: HY78_27830.
2. Geranyl diphosphate + Isopentenyl diphosphate <=> trans,trans-Farnesyl diphosphate. Geranyl diphosphate + Isopentenyl diphosphate <=> Diphosphate + trans,trans-Farnesyl diphosphate (R02003, EC 2.5.1.10). Catalysed by farnesyl diphosphate synthase: HY78_27830.
3. trans,trans-Farnesyl diphosphate + Isopentenyl diphosphate <=> Geranylgeranyl diphosphate. Reaction R02061. No gene is listed for this step.

CMP-KDO biosynthesis, ribulose-5P => CMP-KDO (module M00063, partly present)
1. D-Ribulose 5-phosphate <=> D-Arabinose 5-phosphate. D-Arabinose 5-phosphate <=> D-Ribulose 5-phosphate (R01530, EC 5.3.1.13). Catalysed by arabinose-5-phosphate isomerase: HY78_02930, HY78_04400.
2. D-Arabinose 5-phosphate <=> 3-Deoxy-D-manno-octulosonate 8-phosphate. 3-Deoxy-D-manno-octulosonate 8-phosphate + Orthophosphate <=> Phosphoenolpyruvate + D-Arabinose 5-phosphate + H2O (R03254, EC 2.5.1.55). Catalysed by 2-dehydro-3-deoxyphosphooctonate aldolase (KDO 8-P synthase): HY78_06855.
3. 3-Deoxy-D-manno-octulosonate 8-phosphate <=> 3-Deoxy-D-manno-octulosonate. Reaction R03350. No gene is listed for this step.
4. 3-Deoxy-D-manno-octulosonate <=> CMP-3-deoxy-D-manno-octulosonate. Reaction R03351. No gene is listed for this step.
